One subsystem of KBase model GCF_001011035.1, a genome-scale metabolic model of Streptomyces sp. CNQ-509: 6 reactions and 11 genes.
The model file names no subsystems; reactions are grouped by the subsystem or pathway that their identifiers have in BiGG, VMH, KEGG or MetaCyc, so a group may be only a fragment of its pathway.

- S-Adenosyl-L-methionine + S + Dethiobiotin => L-Methionine + H+ + BIOT + 5'-Deoxyadenosine in the cytosol. Biotin synthase (EC 2.8.1.6), encoded by AA958_RS00930.
- NADH + H+ + 2-C-methyl-D-erythritol2-4-cyclodiphosphate => H2O + NAD + 1-Hydroxy-2-methyl-2-butenyl 4-diphosphate in the cytosol. 2C-methyl-D-erythritol 2,4 cyclodiphosphate dehydratase, encoded by AA958_RS24310 and AA958_RS26255.
- ATP + L-Tyrosine + L-Cysteine + 1-deoxy-D-xylulose5-phosphate => H2O + CO2 + PPi + AMP + L-Alanine + 2 H+ + 4-Methyl-5--2-phosphoethyl-thiazole + 4-Hydroxy-benzylalcohol in the cytosol. thiazole phosphate synthesis, encoded by AA958_RS25440 and AA958_RS18735 and AA958_RS31610 and AA958_RS06865 and AA958_RS06650 and AA958_RS23420 and AA958_RS06810.
- S-Adenosyl-L-methionine + 2 H+ + Cobalt-precorrin 2 <=> S-Adenosyl-homocysteine + Cobalt-precorrin 3 in the cytosol. Cobalt-precorrin-2 C(20)-methyltransferase (EC 2.1.1.151), encoded by AA958_RS05360.
- H2O + NAD + AIR => NADH + 2 Formate + 4 H+ + 4-Amino-5-phosphomethyl-2-methylpyrimidine in the cytosol. 4-amino-2-methyl-5-phosphomethylpyrimidine synthetase, no gene assigned.
- S-Adenosyl-L-methionine + 2-Demethylmenaquinone 8 => S-Adenosyl-homocysteine + H+ + Menaquinone 8 in the cytosol. S-adenosylmethione:2-demethylmenaquinone methyltransferase, no gene assigned.

Subsystem: Cofactor and Prosthetic Group Biosynthesis